One subsystem of AGORA2 Stenotrophomonas maltophilia K279a, a genome-scale metabolic model of Stenotrophomonas maltophilia K279a, version 2.01: 18 reactions and 29 genes.

1. Hexosaminidase, EC 3.2.1.52
   N,N-diacetylchitobiose + H2O <-> 2 N-acetyl-D-glucosamine  (cytosol)
   Genes: SMLT_RS19165 or WP_012481276.1 or nagZ

2. N-Acetylglucosamine 2-Epimerase, EC 5.1.3.8
   N-acetyl-D-glucosamine <-> N-acetyl-D-mannosamine  (cytosol)
   Genes: WP_012480048.1

3. N-Acetyl-D-mannosamine 6-phosphate hydrolase
   N-acetyl-D-mannosamine + phosphate <-> N-acetyl-D-mannosamine 6-phosphate(2-) + H2O  (cytosol)
   Genes: WP_012481087.1

4. UDP-N-acetyl-D-glucosamine 2-epimerase (Hydrolysis), EC 3.2.1.183, 5.1.3.14, 5.1.3.7
   H2O + UDP-N-acetyl-alpha-D-glucosamine(2-) <-> N-acetyl-D-mannosamine + H+ + UDP  (cytosol)
   Genes: WP_005408042.1 or SMLT_RS03375

5. N-Acetyl-D-glucosamine amidohydrolase
   N-acetyl-D-glucosamine + H2O -> Acetate + D-Glucosamine  (cytosol)
   Genes: WP_012478778.1

6. N-Acetylglucosamine Kinase, EC 2.7.1.59
   N-acetyl-D-glucosamine + ATP -> N-acetyl-D-glucosamine 6-phosphate(2-) + ADP + H+  (cytosol)
   Genes: SMLT_RS19155 or SMLT_RS10440

7. N-Acetylglucosamine-6-Phosphate Deacetylase, EC 3.5.1.25
   N-acetyl-D-glucosamine 6-phosphate(2-) + H2O -> Acetate + D-Glucosamine 6-phosphate  (cytosol)
   Genes: SMLT_RS19135 or SMLT_RS21075 or WP_012481526.1 or WP_005414488.1

8. Glucosamine-6-Phosphate Deaminase, EC 3.5.99.6
   D-Glucosamine 6-phosphate + H2O -> D-Fructose 6-phosphate + Ammonium  (cytosol)
   Genes: SMLT_RS19140

9. Glutamine-Fructose-6-Phosphate Transaminase, EC 2.6.1.16
   D-Fructose 6-phosphate + L-glutamine -> D-Glucosamine 6-phosphate + L-glutamate  (cytosol)
   Genes: 522373.3.3871.peg

10. ATP:N-acetyl-D-glucosamine 1-phosphotransferase
   N-acetyl-D-glucosamine + ATP <-> N-Acetyl-D-glucosamine 1-phosphate + ADP + H+  (cytosol)
   Genes: K7574_RS04580 or SMLT_RS04855

11. UDP-N-Acetylglucosamine Diphosphorylase, EC 2.7.7.23
   N-Acetyl-D-glucosamine 1-phosphate + H+ + UTP -> Diphosphate + UDP-N-acetyl-alpha-D-glucosamine(2-)  (cytosol)
   Genes: 522373.3.3879_5_4.peg

12. UDP-N-acetylglucosamine 2-epimerase, EC 5.1.3.14
   UDP-N-acetyl-alpha-D-glucosamine(2-) <-> UDP-N-acetyl-D-mannosamine  (cytosol)
   Genes: WP_005408042.1 or SMLT_RS03375

13. UDP-N-Acetylglucosamine 4-Epimerase, EC 5.1.3.7
   UDP-N-acetyl-alpha-D-glucosamine(2-) <-> UDP-N-acetyl-D-galactosamine(2-)  (cytosol)
   Genes: WP_005414561.1 or SMLT_RS19700 or SMLT_RS16245

14. UDP-N-acetylglucosamine acyltransferase, EC 2.3.1.129
   (R)-3-Hydroxytetradecanoyl-[acyl-carrier protein] + UDP-N-acetyl-alpha-D-glucosamine(2-) <-> acyl carrier protein + UDP-3-O-(3-hydroxytetradecanoyl)-N-acetylglucosamine  (cytosol)
   Genes: lpxA or SMLT_RS07170

15. UDP-N-acetylglucosamine 1-carboxyvinyltransferase (EC 2.5.1.7)
   Phosphoenolpyruvate + UDP-N-acetyl-alpha-D-glucosamine(2-) <-> phosphate + UDP-N-acetyl-3-O-(1-carboxyvinyl)-D-glucosamine  (cytosol)
   Genes: WP_005408397.1 or SMLT_RS05420

16. CDPglucose 4,6-hydro-lyase, EC 4.2.1.45
   CDPglucose -> CDP-4-dehydro-6-deoxy-D-glucose + H2O  (cytosol)
   Genes: SMLT_RS14810 or WP_012480728.1

17. UDPglucosamine 4-epimerase
   UDP-glucosamine <-> UDP-galactosamine  (cytosol)
   Genes: SMLT_RS16245 or WP_005414561.1 or SMLT_RS19700

18. Acetyl-CoA:N-acetylneuraminate 4-O-acetyltransferase
   Acetyl-CoA + N-acetylneuraminate <-> N-Acetyl-4-O-acetylneuraminate + CoA  (cytosol)
   Genes: K7574_RS13130

Subsystem: Aminosugar metabolism